One subsystem of AGORA2 Salmonella enterica subsp enterica serovar Paratyphi A str ATCC 9150, a genome-scale metabolic model of Salmonella enterica subsp enterica serovar Paratyphi A str ATCC 9150, version 2.01: 4 reactions and 2 genes.

1. salicylate,NADH:oxygen oxidoreductase, EC 1.14.13.1
   4-Hydroxymethylsalicylate + 2 proton + Nicotinamide adenine dinucleotide - reduced + O2 -> 4-Hydroxymethylcatechol + Carbon dioxide + Water + Nicotinamide adenine dinucleotide  (cytosol)
   Genes: WP_000150108.1

2. salicylate,NADH:oxygen oxidoreductase, EC 1.14.13.1
   2 proton + m-Cresotic acid + Nicotinamide adenine dinucleotide - reduced + O2 -> 4-Methylcatechol + Carbon dioxide + Water + Nicotinamide adenine dinucleotide  (cytosol)
   Genes: WP_000150108.1

3. Spore photoproduct lyase (EC 4.1.99.-)
   2-Methylnaphthalene + Fumarate -> Naphthyl-2-methyl-succinic acid  (cytosol)
   Genes: WP_001076973.1

4. salicylate,NADH:oxygen oxidoreductase, EC 1.14.13.1
   3-Methylsalicylate + 2 proton + Nicotinamide adenine dinucleotide - reduced + O2 -> 3-Methylcatechol + Carbon dioxide + Water + Nicotinamide adenine dinucleotide  (cytosol)
   Genes: WP_000150108.1

Genes: WP_000150108.1, WP_001076973.1

Subsystem: Naphthalene degradation